Pathway: Sulfur relay system - Flavobacterium sp. WV_118_3
KEGG pathway flr04122
Organism: Flavobacterium sp. WV_118_3 (Prokaryotes > Bacteria > Bacteroidota > Flavobacterium)
The steps and any description are KEGG's general ones. This genome's genes are matched to them by orthology.
Only part of this genome's gene assignments is listed here.
Class: Genetic Information Processing > Folding, sorting and degradation

Ubiquitin and ubiquitin-like proteins (Ubls) are signalling messengers that control many cellular functions, such as cell proliferation, apoptosis, and DNA repair. It is suggested that Ub-protein modification evolved from prokaryotic sulfurtransfer systems. Molybdenum cofactor (Moco) and thiamin are sulfur-containing cofactors whose biosynthesis includes a key sulfur transfer step that uses unique sulfur carrier proteins, MoaD and ThiS. Ubiquitin, MoaD, and ThiS are all structurally related proteins whose C-termini are activated through adenylation by homologous E1-like enzymes. s2T biosynthesis may share similar chemistry with Moco and thiamin synthesis. In Saccharomyces cerevisiae, Urm1 and Uba4 function as part of a ubl protein conjugation system, though they have sequence homology to bacterial sulfur-transfer enzymes and the ability to function in sulfur transfer.

[Genes]
- mnmA (ABFU83_04950): tRNA-uridine 2-sulfurtransferase [K00566; EC 2.8.1.13]
- thiS (ABFU83_16775): sulfur carrier protein [K03154]
- moaA (ABFU83_07710): GTP 3',8-cyclase [K03639; EC 4.1.99.22]
